Cardiolipin Biosynthesis CL(18:2(9Z,12Z)/14:0/16:1(9Z)/22:5(4Z,7Z,10Z,13Z,16Z)) (SMP0216665)

Organism: Homo sapiens
Category: Metabolite Pathway / Metabolic

Description
Cardiolipin (CL) is an important component of the inner mitochondrial membrane where it constitutes about 20% of the total lipid composition. It is essential for the optimal function of numerous enzymes that are involved in mitochondrial energy metabolism (Wikipedia). Cardiolipin biosynthesis occurs mainly in the mitochondria, but there also exists an alternative synthesis route for CDP-diacylglycerol that takes place in the endoplasmic reticulum. This second route may supplement this pathway. All membrane-localized enzymes are coloured dark green in the image. First, dihydroxyacetone phosphate (or glycerone phosphate) from glycolysis is used by the cytosolic enzyme glycerol-3-phosphate dehydrogenase [NAD(+)] to synthesize sn-glycerol 3-phosphate. Second, the mitochondrial outer membrane enzyme glycerol-3-phosphate acyltransferase esterifies an acyl-group to the sn-1 position of sn-glycerol 3-phosphate to form 1-acyl-sn-glycerol 3-phosphate (lysophosphatidic acid or LPA). Third, the enzyme 1-acyl-sn-glycerol-3-phosphate acyltransferase converts LPA into phosphatidic acid (PA or 1,2-diacyl-sn-glycerol 3-phosphate) by esterifying an acyl-group to the sn-2 position of the glycerol backbone. PA is then transferred to the inner mitochondrial membrane to continue cardiolipin synthesis. Fourth, magnesium-dependent phosphatidate cytidylyltransferase catalyzes the conversion of PA into CDP-diacylglycerol. Fifth, CDP-diacylglycerol--glycerol-3-phosphate 3-phosphatidyltransferase synthesizes phosphatidylglycerophosphate (PGP). Sixth, phosphatidylglycerophosphatase and protein-tyrosine phosphatase dephosphorylates PGP to form phosphatidylglycerol (PG). Last, cardiolipin synthase catalyzes the synthesis of cardiolipin by transferring a phosphatidyl group from a second CDP-diacylglycerol to PG. It requires a divalent metal cation cofactor.

References
PMID 16678169, PMID 21173190, PMID 22409430, PMID 18238778, PMID 24549054, PMID 7772607, PMID 14702039, PMID 17974005